Cardiolipin Biosynthesis CL(14:0/22:6(4Z,7Z,10Z,13Z,16Z,19Z)/18:4(6Z,9Z,12Z,15Z)/18:4(6Z,9Z,12Z,15Z)) (SMP0299449)

Organism: Mus musculus
Category: Metabolite Pathway / Metabolic

Description
Cardiolipin (CL) is an important component of the inner mitochondrial membrane where it constitutes about 20% of the total lipid composition. It is essential for the optimal function of numerous enzymes that are involved in mitochondrial energy metabolism (Wikipedia). Cardiolipin biosynthesis occurs mainly in the mitochondria, but there also exists an alternative synthesis route for CDP-diacylglycerol that takes place in the endoplasmic reticulum. This second route may supplement this pathway. All membrane-localized enzymes are coloured dark green in the image. First, dihydroxyacetone phosphate (or glycerone phosphate) from glycolysis is used by the cytosolic enzyme glycerol-3-phosphate dehydrogenase [NAD(+)] to synthesize sn-glycerol 3-phosphate. Second, the mitochondrial outer membrane enzyme glycerol-3-phosphate acyltransferase esterifies an acyl-group to the sn-1 position of sn-glycerol 3-phosphate to form 1-acyl-sn-glycerol 3-phosphate (lysophosphatidic acid or LPA). Third, the enzyme 1-acyl-sn-glycerol-3-phosphate acyltransferase converts LPA into phosphatidic acid (PA or 1,2-diacyl-sn-glycerol 3-phosphate) by esterifying an acyl-group to the sn-2 position of the glycerol backbone. PA is then transferred to the inner mitochondrial membrane to continue cardiolipin synthesis. Fourth, magnesium-dependent phosphatidate cytidylyltransferase catalyzes the conversion of PA into CDP-diacylglycerol. Fifth, CDP-diacylglycerol--glycerol-3-phosphate 3-phosphatidyltransferase synthesizes phosphatidylglycerophosphate (PGP). Sixth, phosphatidylglycerophosphatase and protein-tyrosine phosphatase dephosphorylates PGP to form phosphatidylglycerol (PG). Last, cardiolipin synthase catalyzes the synthesis of cardiolipin by transferring a phosphatidyl group from a second CDP-diacylglycerol to PG. It requires a divalent metal cation cofactor.

References
PMID 3027100, PMID 3755721, PMID 3015943, PMID 1721057, PMID 16682971, PMID 16141072